Carbon metabolism - Corynebacterium comes
KEGG pathway ccoe01200
Organism: Corynebacterium comes (Prokaryotes > Bacteria > Actinomycetota > Corynebacterium)
Genes are placed on KEGG's reference pathway by orthology. The organism may not use every step.
Class: Pathway map

Carbon metabolism is the most basic aspect of life. This map presents an overall view of central carbon metabolism, where the number of carbons is shown for each compound denoted by a circle, excluding a cofactor (CoA, CoM, THF, or THMPT) that is replaced by an asterisk. The map contains carbon utilization pathways of glycolysis (map00010), pentose phosphate pathway (map00030), and citrate cycle (map00020), and six known carbon fixation pathways (map00710 and map00720) as well as some pathways of methane metabolism (map00680). The six carbon fixation pathways are: (1) reductive pentose phosphate cycle (Calvin cycle) in plants and cyanobacteria that perform oxygenic photosynthesis, (2) reductive citrate cycle in photosynthetic green sulfur bacteria and some chemolithoautotrophs, (3) 3-hydroxypropionate bi-cycle in photosynthetic green nonsulfur bacteria, two variants of 4-hydroxybutyrate pathways in Crenarchaeota called (4) hydroxypropionate-hydroxybutyrate cycle and (5) dicarboxylate-hydroxybutyrate cycle, and (6) reductive acetyl-CoA pathway in methanogenic bacteria.

[Glycolysis (Embden-Meyerhof pathway), glucose => pyruvate (module M00001, complete in this genome)]
(1) alpha-D-Glucose => alpha-D-Glucose 6-phosphate. ATP + alpha-D-Glucose <=> ADP + alpha-D-Glucose 6-phosphate (R01786, EC 2.7.1.2). Catalysed by glucokinase: glkA (CETAM_08860). Alternatively: Polyphosphate + alpha-D-Glucose <=> Polyphosphate + alpha-D-Glucose 6-phosphate (R02189, EC 2.7.1.63). Catalysed by polyphosphate glucokinase: ppgK (CETAM_07625).
(2) alpha-D-Glucose 6-phosphate <=> D-Fructose 6-phosphate (R13199, EC 5.3.1.9). Catalysed by glucose-6-phosphate isomerase: pgi (CETAM_03695).
(3) D-Fructose 6-phosphate => D-Fructose 1,6-bisphosphate. ATP + D-Fructose 6-phosphate <=> ADP + D-Fructose 1,6-bisphosphate (R00756, EC 2.7.1.11). Catalysed by ATP-dependent phosphofructokinase / diphosphate-dependent phosphofructokinase: pfkA (CETAM_05640).
(4) D-Fructose 1,6-bisphosphate <=> Glycerone phosphate + D-Glyceraldehyde 3-phosphate (R01068, EC 4.1.2.13). Catalysed by fructose-bisphosphate aldolase, class I: fda (CETAM_13715); fructose-bisphosphate aldolase, class II: fba (CETAM_11935).
(5) Glycerone phosphate <=> D-Glyceraldehyde 3-phosphate. D-Glyceraldehyde 3-phosphate <=> Glycerone phosphate (R01015, EC 5.3.1.1). Catalysed by triosephosphate isomerase (TIM): tpiA (CETAM_07015).
(6) D-Glyceraldehyde 3-phosphate <=> 3-Phospho-D-glyceroyl phosphate. D-Glyceraldehyde 3-phosphate + Orthophosphate + NAD+ <=> 3-Phospho-D-glyceroyl phosphate + NADH + H+ (R01061, EC 1.2.1.12, 1.2.1.59). Catalysed by glyceraldehyde 3-phosphate dehydrogenase (phosphorylating): gap1 (CETAM_04040), gap2 (CETAM_07025); glyceraldehyde-3-phosphate dehydrogenase (NAD(P)+) (phosphorylating): CETAM_13710. Alternatively: D-Glyceraldehyde 3-phosphate + Orthophosphate + NADP+ <=> 3-Phospho-D-glyceroyl phosphate + NADPH + H+ (R01063, EC 1.2.1.59). Catalysed by glyceraldehyde-3-phosphate dehydrogenase (NAD(P)+) (phosphorylating): CETAM_13710.
(7) 3-Phospho-D-glyceroyl phosphate <=> 3-Phospho-D-glycerate. ATP + 3-Phospho-D-glycerate <=> ADP + 3-Phospho-D-glyceroyl phosphate (R01512, EC 2.7.2.3). Catalysed by phosphoglycerate kinase: pgk (CETAM_07020).
(8) 3-Phospho-D-glycerate <=> 2-Phospho-D-glycerate. 2-Phospho-D-glycerate <=> 3-Phospho-D-glycerate (R01518, EC 5.4.2.11). Catalysed by 2,3-bisphosphoglycerate-dependent phosphoglycerate mutase: gpmA (CETAM_01840).
(9) 2-Phospho-D-glycerate <=> Phosphoenolpyruvate. 2-Phospho-D-glycerate <=> Phosphoenolpyruvate + H2O (R00658, EC 4.2.1.11). Catalysed by enolase 1/2/3: eno (CETAM_04175).
(10) Phosphoenolpyruvate => Pyruvate. ATP + Pyruvate <=> ADP + Phosphoenolpyruvate (R00200, EC 2.7.1.40). Catalysed by pyruvate kinase: pyk1 (CETAM_08470), pyk2 (CETAM_12565).

[Pentose phosphate pathway (Pentose phosphate cycle) (module M00004, complete in this genome)]
(1) beta-D-Glucose 6-phosphate => D-Glucono-1,5-lactone 6-phosphate. beta-D-Glucose 6-phosphate + NADP+ <=> D-Glucono-1,5-lactone 6-phosphate + NADPH + H+ (R02736, EC 1.1.1.363, 1.1.1.49). Catalysed by glucose-6-phosphate 1-dehydrogenase: zwf (CETAM_06990). Alternatively: beta-D-Glucose 6-phosphate + NAD+ <=> D-Glucono-1,5-lactone 6-phosphate + NADH + H+ (R10907, EC 1.1.1.363). Catalysed by glucose-6-phosphate 1-dehydrogenase: zwf.
(2) D-Glucono-1,5-lactone 6-phosphate => 6-Phospho-D-gluconate. D-Glucono-1,5-lactone 6-phosphate + H2O <=> 6-Phospho-D-gluconate (R02035, EC 3.1.1.31). Catalysed by 6-phosphogluconolactonase: pgl (CETAM_07000).
(3) 6-Phospho-D-gluconate => D-Ribulose 5-phosphate. 6-Phospho-D-gluconate + NADP+ <=> D-Ribulose 5-phosphate + CO2 + NADPH + H+ (R01528, EC 1.1.1.44). Catalysed by 6-phosphogluconate dehydrogenase: gndA (CETAM_06495). Alternatively: 6-Phospho-D-gluconate + NAD+ <=> D-Ribulose 5-phosphate + CO2 + NADH + H+ (R10221, EC 1.1.1.343). Catalysed by 6-phosphogluconate dehydrogenase: gndA.
(4) D-Ribulose 5-phosphate <=> D-Xylulose 5-phosphate (R01529, EC 5.1.3.1). Catalysed by ribulose-phosphate 3-epimerase: rpe (CETAM_07075).
(5) From the product of step 3: D-Ribulose 5-phosphate <=> D-Ribose 5-phosphate. D-Ribose 5-phosphate <=> D-Ribulose 5-phosphate (R01056, EC 5.3.1.6). Catalysed by ribose 5-phosphate isomerase B: rpiB (CETAM_10480).
(6) D-Ribose 5-phosphate + D-Xylulose 5-phosphate <=> Sedoheptulose 7-phosphate + D-Glyceraldehyde 3-phosphate. Sedoheptulose 7-phosphate + D-Glyceraldehyde 3-phosphate <=> D-Ribose 5-phosphate + D-Xylulose 5-phosphate (R01641, EC 2.2.1.1). Catalysed by transketolase: tkt (CETAM_06980).
(7) Sedoheptulose 7-phosphate + D-Glyceraldehyde 3-phosphate <=> D-Erythrose 4-phosphate + D-Fructose 6-phosphate (R08575, EC 2.2.1.2). Catalysed by transaldolase: tal (CETAM_06985).
(8) D-Erythrose 4-phosphate + D-Xylulose 5-phosphate <=> D-Fructose 6-phosphate + D-Glyceraldehyde 3-phosphate. D-Fructose 6-phosphate + D-Glyceraldehyde 3-phosphate <=> D-Erythrose 4-phosphate + D-Xylulose 5-phosphate (R01067, EC 2.2.1.1). Catalysed by transketolase: tkt.
(9) D-Fructose 6-phosphate <=> alpha-D-Glucose 6-phosphate. Reaction R13199 (pgi), as in step 2 of module M00001.
(10) alpha-D-Glucose 6-phosphate <=> beta-D-Glucose 6-phosphate (R02739, EC 5.3.1.9). Catalysed by glucose-6-phosphate isomerase: pgi.

[Citrate cycle (TCA cycle, Krebs cycle) (module M00009, complete in this genome)]
(1) Acetyl-CoA + Oxaloacetate <=> Citrate. Citrate + CoA <=> Acetyl-CoA + H2O + Oxaloacetate (R00351, EC 2.3.3.1, 2.3.3.5). Catalysed by citrate synthase: gltA2 (CETAM_03590), citA (CETAM_13250); 2-methylcitrate synthase: prpC2 (CETAM_02980).
(2) Citrate => Isocitrate. Citrate <=> cis-Aconitate + H2O (R01325, EC 4.2.1.3). Catalysed by aconitate hydratase A / 2-methylisocitrate dehydratase: acnA (CETAM_05265), acn (CETAM_06855). Then: Isocitrate <=> cis-Aconitate + H2O (R01900, EC 4.2.1.3). Catalysed by aconitate hydratase A / 2-methylisocitrate dehydratase: acnA, acn. Alternatively: Citrate <=> Isocitrate (R01324, EC 4.2.1.3). Catalysed by aconitate hydratase A / 2-methylisocitrate dehydratase: acnA, acn.
(3) Isocitrate => 2-Oxoglutarate. Isocitrate + NADP+ <=> Oxalosuccinate + NADPH + H+ (R01899, EC 1.1.1.42). Catalysed by isocitrate dehydrogenase: icd (CETAM_02885). Then: Oxalosuccinate <=> 2-Oxoglutarate + CO2 (R00268, EC 1.1.1.42). Catalysed by isocitrate dehydrogenase: icd. Alternatively: Isocitrate + NADP+ <=> 2-Oxoglutarate + CO2 + NADPH + H+ (R00267, EC 1.1.1.42). Catalysed by isocitrate dehydrogenase: icd.
(4) 2-Oxoglutarate + Enzyme N6-(lipoyl)lysine => [Dihydrolipoyllysine-residue succinyltransferase] S-succinyldihydrolipoyllysine. 2-Oxoglutarate + Thiamin diphosphate <=> 3-Carboxy-1-hydroxypropyl-ThPP + CO2 (R00621, EC 1.2.4.2). Catalysed by multifunctional 2-oxoglutarate metabolism enzyme: odhA (CETAM_05085). Then: 3-Carboxy-1-hydroxypropyl-ThPP + Enzyme N6-(lipoyl)lysine <=> [Dihydrolipoyllysine-residue succinyltransferase] S-succinyldihydrolipoyllysine + Thiamin diphosphate (R03316, EC 1.2.4.2). Catalysed by multifunctional 2-oxoglutarate metabolism enzyme: odhA. Alternatively: 2-Oxoglutarate + Enzyme N6-(lipoyl)lysine <=> [Dihydrolipoyllysine-residue succinyltransferase] S-succinyldihydrolipoyllysine + CO2 (R01700, EC 1.2.4.2). Catalysed by multifunctional 2-oxoglutarate metabolism enzyme: odhA.
(5) [Dihydrolipoyllysine-residue succinyltransferase] S-succinyldihydrolipoyllysine => Succinyl-CoA + Enzyme N6-(dihydrolipoyl)lysine. Succinyl-CoA + Enzyme N6-(dihydrolipoyl)lysine <=> CoA + [Dihydrolipoyllysine-residue succinyltransferase] S-succinyldihydrolipoyllysine (R02570, EC 2.3.1.61). Catalysed by multifunctional 2-oxoglutarate metabolism enzyme: odhA.
(6) Enzyme N6-(dihydrolipoyl)lysine => Enzyme N6-(lipoyl)lysine. Enzyme N6-(dihydrolipoyl)lysine + NAD+ <=> Enzyme N6-(lipoyl)lysine + NADH + H+ (R07618, EC 1.8.1.4). Catalysed by dihydrolipoyl dehydrogenase: lpd (CETAM_01735).
(7) Succinyl-CoA <=> Succinate. ATP + Succinate + CoA <=> ADP + Orthophosphate + Succinyl-CoA (R00405, EC 6.2.1.5). Catalysed by succinyl-CoA synthetase alpha subunit: sucD (CETAM_07740); succinyl-CoA synthetase beta subunit: sucC (CETAM_07745). Alternatively: Succinyl-CoA + Acetate <=> Acetyl-CoA + Succinate (R10343, EC 2.8.3.18). Catalysed by succinyl-CoA:acetate CoA-transferase: cat1 (CETAM_11170).
(8) Succinate <=> Fumarate. Quinone + Succinate <=> Hydroquinone + Fumarate (R02164, EC 1.3.5.1). Catalysed by succinate dehydrogenase flavoprotein subunit: frdA (CETAM_01755); succinate dehydrogenase iron-sulfur subunit: frdB (CETAM_01760); succinate dehydrogenase cytochrome b subunit: CETAM_01750.
(9) Fumarate <=> (S)-Malate. (S)-Malate <=> Fumarate + H2O (R01082, EC 4.2.1.2). Catalysed by fumarate hydratase, class II: fumC (CETAM_04355).
(10) (S)-Malate => Oxaloacetate. (S)-Malate + NAD+ <=> Oxaloacetate + NADH + H+ (R00342, EC 1.1.1.37). Catalysed by malate dehydrogenase: mdh (CETAM_10175). Alternatively: (S)-Malate + Quinone <=> Oxaloacetate + Hydroquinone (R00361, EC 1.1.5.4). Catalysed by malate dehydrogenase (quinone): mqo (CETAM_08150).

[Methylcitrate cycle (module M00982, complete in this genome)]
(1) Oxaloacetate + Propanoyl-CoA <=> 2-Methylcitrate. 2-Methylcitrate + CoA <=> Propanoyl-CoA + Oxaloacetate + H2O (R00931, EC 2.3.3.5). Catalysed by 2-methylcitrate synthase: prpC2.
(2) 2-Methylcitrate => 2-Methyl-trans-aconitate. Reaction R11263. No gene is listed for this step.
(3) 2-Methyl-trans-aconitate => (Z)-But-2-ene-1,2,3-tricarboxylate. Reaction R11264. No gene is listed for this step.
Alternative to steps 2-3: 2-Methylcitrate => (Z)-But-2-ene-1,2,3-tricarboxylate. 2-Methylcitrate <=> (Z)-But-2-ene-1,2,3-tricarboxylate + H2O (R04424, EC 4.2.1.79). Catalysed by 2-methylcitrate dehydratase: prpD (CETAM_02970).
(4) (Z)-But-2-ene-1,2,3-tricarboxylate <=> (2S,3R)-3-Hydroxybutane-1,2,3-tricarboxylate. (2S,3R)-3-Hydroxybutane-1,2,3-tricarboxylate <=> (Z)-But-2-ene-1,2,3-tricarboxylate + H2O (R04425, EC 4.2.1.99). Catalysed by aconitate hydratase A / 2-methylisocitrate dehydratase: acnA, acn.
(5) (2S,3R)-3-Hydroxybutane-1,2,3-tricarboxylate <=> Succinate. (2S,3R)-3-Hydroxybutane-1,2,3-tricarboxylate <=> Pyruvate + Succinate (R00409, EC 4.1.3.30). Catalysed by isocitrate/methylisocitrate lyase: aceA (CETAM_04005); methylisocitrate lyase: bcpA (CETAM_02975).
(6) Succinate <=> Fumarate. Reaction R02164 (frdA, frdB, CETAM_01750), as in step 8 of module M00009.
(7) Fumarate <=> (S)-Malate. Reaction R01082 (fumC), as in step 9 of module M00009.
(8) (S)-Malate => Oxaloacetate. Reaction R00342 (mdh), as in step 10 of module M00009. Alternatively: Reaction R00361 (mqo), as in step 10 of module M00009.

[Glyoxylate cycle (module M00012, complete in this genome)]
(1) Acetyl-CoA + Oxaloacetate <=> Citrate. Reaction R00351 (gltA2, citA, prpC2), as in step 1 of module M00009.
(2) Citrate => cis-Aconitate. Reaction R01325 (acnA, acn), as in step 2 of module M00009.
(3) cis-Aconitate => Isocitrate. Reaction R01900 (acnA, acn), as in step 2 of module M00009.
(4) Isocitrate => Glyoxylate. Isocitrate <=> Succinate + Glyoxylate (R00479, EC 4.1.3.1). Catalysed by isocitrate/methylisocitrate lyase: aceA.
(5) Acetyl-CoA + Glyoxylate <=> (S)-Malate. (S)-Malate + CoA <=> Acetyl-CoA + H2O + Glyoxylate (R00472, EC 2.3.3.9). Catalysed by malate synthase: glcB (CETAM_04000).
(6) (S)-Malate <=> Oxaloacetate. Reaction R00342 (mdh), as in step 10 of module M00009.

[Glycine cleavage system (module M00621, complete in this genome)]
(1) Glycine + Lipoylprotein <=> [Protein]-S8-aminomethyldihydrolipoyllysine + CO2 (R03425, EC 1.4.4.2). Catalysed by glycine cleavage system P protein (glycine dehydrogenase): gcvP (CETAM_08955).
(2) [Protein]-S8-aminomethyldihydrolipoyllysine + Tetrahydrofolate <=> Dihydrolipoylprotein + 5,10-Methylenetetrahydrofolate + Ammonia (R04125, EC 2.1.2.10). Catalysed by glycine cleavage system T protein (aminomethyltransferase): gcvT (CETAM_08960).
(3) Dihydrolipoylprotein => Lipoylprotein. Dihydrolipoylprotein + NAD+ <=> Lipoylprotein + NADH + H+ (R03815, EC 1.8.1.4). Catalysed by dihydrolipoyl dehydrogenase: lpd.
(4) From the substrate of step 2: Glycine + Tetrahydrofolate => Ammonia + 5,10-Methylenetetrahydrofolate. Glycine + Tetrahydrofolate + NAD+ <=> 5,10-Methylenetetrahydrofolate + Ammonia + CO2 + NADH + H+ (R01221, EC 1.4.1.27). Catalysed by glycine cleavage system P protein (glycine dehydrogenase): gcvP; dihydrolipoyl dehydrogenase: lpd; glycine cleavage system T protein (aminomethyltransferase): gcvT; glycine cleavage system H protein: gcvH (CETAM_08965).

[Serine biosynthesis, glycerate-3P => serine (module M00020, complete in this genome)]
(1) 3-Phospho-D-glycerate => 3-Phosphonooxypyruvate. 3-Phospho-D-glycerate + NAD+ <=> 3-Phosphonooxypyruvate + NADH + H+ (R01513, EC 1.1.1.95). Catalysed by D-3-phosphoglycerate dehydrogenase / 2-oxoglutarate reductase: serA (CETAM_05775).
(2) 3-Phosphonooxypyruvate => O-Phospho-L-serine. O-Phospho-L-serine + 2-Oxoglutarate <=> 3-Phosphonooxypyruvate + L-Glutamate (R04173, EC 2.6.1.52). Catalysed by phosphoserine aminotransferase: serC (CETAM_03585).
(3) O-Phospho-L-serine => L-Serine. O-Phospho-L-serine + H2O <=> L-Serine + Orthophosphate (R00582, EC 3.1.3.3). Catalysed by phosphoserine phosphatase: serB3 (CETAM_10935).

[Cysteine biosynthesis, serine => cysteine (module M00021, complete in this genome)]
(1) L-Serine => O-Acetyl-L-serine. L-Serine + Acetyl-CoA <=> O-Acetyl-L-serine + CoA (R00586, EC 2.3.1.30). Catalysed by serine O-acetyltransferase: cysE (CETAM_11075).
(2) O-Acetyl-L-serine + Hydrogen sulfide => L-Cysteine. O-Acetyl-L-serine + Hydrogen sulfide <=> L-Cysteine + Acetate (R00897, EC 2.5.1.47). Catalysed by cysteine synthase: cysK1 (CETAM_11070).

[Phosphate acetyltransferase-acetate kinase pathway, acetyl-CoA => acetate (module M00579, complete in this genome)]
(1) Acetyl-CoA <=> Acetyl phosphate. Acetyl-CoA + Orthophosphate <=> CoA + Acetyl phosphate (R00230, EC 2.3.1.8). Catalysed by phosphate acetyltransferase: pta (CETAM_11885).
(2) Acetyl phosphate <=> Acetate. ATP + Acetate <=> ADP + Acetyl phosphate (R00315, EC 2.7.2.1). Catalysed by acetate kinase: ackA (CETAM_11880).

[Reductive pentose phosphate cycle (Calvin cycle) (module M00165, partly present)]
(1) CO2 + D-Ribulose 1,5-bisphosphate => 3-Phospho-D-glycerate. Reaction R00024. No gene is listed for this step.
(2) 3-Phospho-D-glycerate <=> 3-Phospho-D-glyceroyl phosphate. Reaction R01512 (pgk), as in step 7 of module M00001.
(3) 3-Phospho-D-glyceroyl phosphate <=> D-Glyceraldehyde 3-phosphate. Reaction R01061 (gap1, gap2, CETAM_13710), as in step 6 of module M00001. Alternatively: Reaction R01063 (CETAM_13710), as in step 6 of module M00001.
(4) D-Glyceraldehyde 3-phosphate <=> Glycerone phosphate. Reaction R01015 (tpiA), as in step 5 of module M00001.
(5) D-Glyceraldehyde 3-phosphate + Glycerone phosphate <=> D-Fructose 1,6-bisphosphate. Reaction R01068 (fda, fba), as in step 4 of module M00001.
(6) D-Fructose 1,6-bisphosphate => D-Fructose 6-phosphate. D-Fructose 1,6-bisphosphate + H2O <=> D-Fructose 6-phosphate + Orthophosphate (R00762, EC 3.1.3.11). Catalysed by fructose-1,6-bisphosphatase II: glpX (CETAM_04440).
(7) D-Fructose 6-phosphate + D-Glyceraldehyde 3-phosphate <=> D-Erythrose 4-phosphate + D-Xylulose 5-phosphate. Reaction R01067 (tkt), as in step 8 of module M00004.
(8) D-Erythrose 4-phosphate + Glycerone phosphate => Sedoheptulose 1,7-bisphosphate. Sedoheptulose 1,7-bisphosphate <=> Glycerone phosphate + D-Erythrose 4-phosphate (R01829, EC 4.1.2.13). Catalysed by fructose-bisphosphate aldolase, class I: fda; fructose-bisphosphate aldolase, class II: fba.
(9) From the product of step 7: D-Erythrose 4-phosphate + D-Fructose 6-phosphate <=> Sedoheptulose 7-phosphate + D-Glyceraldehyde 3-phosphate. Reaction R08575 (tal), as in step 7 of module M00004.
(10) From the product of step 8: Sedoheptulose 1,7-bisphosphate => Sedoheptulose 7-phosphate. Reaction R01845. No gene is listed for this step.
(11) Sedoheptulose 7-phosphate + D-Glyceraldehyde 3-phosphate <=> D-Ribose 5-phosphate + D-Xylulose 5-phosphate. Reaction R01641 (tkt), as in step 6 of module M00004.
(12) D-Ribose 5-phosphate <=> D-Ribulose 5-phosphate. Reaction R01056 (rpiB), as in step 5 of module M00004.
(13) From the product of step 11: D-Xylulose 5-phosphate <=> D-Ribulose 5-phosphate. Reaction R01529 (rpe), as in step 4 of module M00004.
(14) D-Ribulose 5-phosphate => D-Ribulose 1,5-bisphosphate. Reaction R01523. No gene is listed for this step.

[Reductive citrate cycle (Arnon-Buchanan cycle) (module M00173, partly present)]
(1) Acetyl-CoA <=> Pyruvate. Reaction R01196 or R10866. No gene is listed for this step.
(2) Pyruvate => Phosphoenolpyruvate. ATP + Pyruvate + H2O <=> AMP + Phosphoenolpyruvate + Orthophosphate (R00199, EC 2.7.9.2). Catalysed by pyruvate, water dikinase: ppsA1 (CETAM_05130), ppsA2 (CETAM_10260), cmdD (CETAM_10265).
(3) Phosphoenolpyruvate => Oxaloacetate. Orthophosphate + Oxaloacetate <=> H2O + Phosphoenolpyruvate + CO2 (R00345, EC 4.1.1.31). Catalysed by phosphoenolpyruvate carboxylase: ppc (CETAM_07010).
Alternative to steps 2-3: Pyruvate => Oxaloacetate. ATP + Pyruvate + HCO3- <=> ADP + Orthophosphate + Oxaloacetate (R00344, EC 6.4.1.1). Catalysed by pyruvate carboxylase: cfiB (CETAM_02985).
(4) Oxaloacetate <=> (S)-Malate. Reaction R00342 (mdh), as in step 10 of module M00009.
(5) (S)-Malate <=> Fumarate. Reaction R01082 (fumC), as in step 9 of module M00009.
(6) Fumarate <=> Succinate. Reaction R02164 (frdA, frdB, CETAM_01750), as in step 8 of module M00009.
(7) Succinate <=> Succinyl-CoA. Reaction R00405 (sucD, sucC), as in step 7 of module M00009.
(8) Succinyl-CoA <=> 2-Oxoglutarate. Reaction R01197. No gene is listed for this step.
(9) 2-Oxoglutarate <=> Isocitrate. Reaction R00267 (icd), as in step 3 of module M00009.
(10) Isocitrate => cis-Aconitate. Reaction R01900 (acnA, acn), as in step 2 of module M00009.
(11) cis-Aconitate => Citrate. Reaction R01325 (acnA, acn), as in step 2 of module M00009.
(12) Citrate => (3S)-Citryl-CoA. Reaction R01322. No gene is listed for this step.
(13) (3S)-Citryl-CoA => Oxaloacetate + Acetyl-CoA. Reaction R00354. No gene is listed for this step.

[Further reactions]
Acetyl-CoA => Malonyl-CoA. ATP + Acetyl-CoA + HCO3- <=> ADP + Orthophosphate + Malonyl-CoA (R00742, EC 6.4.1.2). Catalysed by acetyl-CoA/propionyl-CoA/long-chain acyl-CoA carboxylase, biotin carboxylase, biotin carboxyl carrier protein: accC (CETAM_02995).
Propanoyl-CoA => (S)-Methylmalonyl-CoA. ATP + Propanoyl-CoA + HCO3- <=> ADP + Orthophosphate + (S)-Methylmalonyl-CoA (R01859, EC 6.4.1.3). Catalysed by acetyl-CoA/propionyl-CoA/long-chain acyl-CoA carboxylase, biotin carboxylase, biotin carboxyl carrier protein: accC; propionyl-CoA/long-chain acyl-CoA carboxylase carboxyl transferase subunit: accD1 (CETAM_03035), accD2 (CETAM_03040); acyl-CoA carboxylase epsilon subunit: CETAM_03030.
Crotonoyl-CoA <=> (S)-3-Hydroxybutanoyl-CoA. (S)-3-Hydroxybutanoyl-CoA <=> Crotonoyl-CoA + H2O (R03026, EC 4.2.1.150). Catalysed by short-chain-enoyl-CoA hydratase: echA4 (CETAM_10640).
Acetoacetyl-CoA <=> Acetyl-CoA. 2 Acetyl-CoA <=> CoA + Acetoacetyl-CoA (R00238, EC 2.3.1.9). Catalysed by acetyl-CoA C-acetyltransferase: CETAM_01600, thlA (CETAM_10215), CETAM_10670.
Hydrogen peroxide => Oxygen. 2 Hydrogen peroxide <=> Oxygen + 2 H2O (R00009, EC 1.11.1.6). Catalysed by catalase: katA (CETAM_01375), katE (CETAM_09975).
Glycine => L-Serine. 5,10-Methylenetetrahydrofolate + Glycine + H2O <=> Tetrahydrofolate + L-Serine (R00945, EC 2.1.2.1). Catalysed by glycine hydroxymethyltransferase: glyA1 (CETAM_04275).
(S)-Malate <=> Pyruvate. (S)-Malate + NAD+ <=> Pyruvate + CO2 + NADH + H+ (R00214, EC 1.1.1.38). Catalysed by malate dehydrogenase (oxaloacetate-decarboxylating): CETAM_03600.
Formate + Tetrahydrofolate => 10-Formyltetrahydrofolate. Tetrahydrofolate + Formate + ATP <=> ADP + Orthophosphate + 10-Formyltetrahydrofolate (R00943, EC 6.3.4.3). Catalysed by formate--tetrahydrofolate ligase: fhs (CETAM_06730).
10-Formyltetrahydrofolate => 5,10-Methenyltetrahydrofolate. 5,10-Methenyltetrahydrofolate + H2O <=> 10-Formyltetrahydrofolate + H+ (R01655, EC 3.5.4.9). Catalysed by methylenetetrahydrofolate dehydrogenase (NADP+) / methenyltetrahydrofolate cyclohydrolase: folD (CETAM_02850).
5,10-Methenyltetrahydrofolate => 5,10-Methylenetetrahydrofolate. 5,10-Methylenetetrahydrofolate + NADP+ <=> 5,10-Methenyltetrahydrofolate + NADPH (R01220, EC 1.5.1.5). Catalysed by methylenetetrahydrofolate dehydrogenase (NADP+) / methenyltetrahydrofolate cyclohydrolase: folD.
5,10-Methylenetetrahydrofolate => 5-Methyltetrahydrofolate. 5-Methyltetrahydrofolate + NAD+ <=> 5,10-Methylenetetrahydrofolate + NADH + H+ (R07168, EC 1.5.1.54). Catalysed by methylenetetrahydrofolate reductase (NADH): metF (CETAM_00115).
D-Ribose 5-phosphate <=> 5-Phospho-alpha-D-ribose 1-diphosphate. ATP + D-Ribose 5-phosphate <=> AMP + 5-Phospho-alpha-D-ribose 1-diphosphate (R01049, EC 2.7.6.1). Catalysed by ribose-phosphate pyrophosphokinase: prs (CETAM_04115).
Pyruvate => Acetyl-CoA. Pyruvate + CoA + NAD+ <=> Acetyl-CoA + CO2 + NADH + H+ (R00209, EC 1.2.1.104). Catalysed by pyruvate dehydrogenase E1 component: aceE (CETAM_09300); dihydrolipoyl dehydrogenase: lpd; pyruvate dehydrogenase E2 component (dihydrolipoyllysine-residue acetyltransferase): aceF (CETAM_08950).
(S)-3-Hydroxybutanoyl-CoA <=> Acetoacetyl-CoA. (S)-3-Hydroxybutanoyl-CoA + NADP+ <=> Acetoacetyl-CoA + NADPH + H+ (R01976, EC 1.1.1.157). Catalysed by 3-hydroxybutyryl-CoA dehydrogenase: mmgB1 (CETAM_10635), mmgB2 (CETAM_12940), fadB2 (CETAM_13015).
2-Oxoglutarate => Succinyl-CoA. 2-Oxoglutarate + CoA + NAD+ <=> Succinyl-CoA + CO2 + NADH + H+ (R08549, EC 1.2.1.105). Catalysed by dihydrolipoyl dehydrogenase: lpd; multifunctional 2-oxoglutarate metabolism enzyme: odhA.
alpha-D-Glucose 6-phosphate <=> beta-D-Fructose 6-phosphate (R02740, EC 5.3.1.9). Catalysed by glucose-6-phosphate isomerase: pgi.
L-Serine => Ammonia + Pyruvate. L-Serine <=> Pyruvate + Ammonia (R00220, EC 4.3.1.17, 4.3.1.19). Catalysed by L-serine dehydratase: sdaB (CETAM_07315); threonine dehydratase: ilvA (CETAM_08625).
D-Gluconic acid => 6-Phospho-D-gluconate. ATP + D-Gluconic acid <=> ADP + 6-Phospho-D-gluconate (R01737, EC 2.7.1.12). Catalysed by gluconokinase: gntK (CETAM_10740); gluconokinase: xylB1 (CETAM_00290).

[Modules complete in this genome]
Serine biosynthesis, glycerate-3P => serine (M00020)
Cysteine biosynthesis, serine => cysteine (M00021)
Citrate cycle, first carbon oxidation, oxaloacetate => 2-oxoglutarate (M00010)
Citrate cycle, second carbon oxidation, 2-oxoglutarate => oxaloacetate (M00011)
Glyoxylate cycle (M00012)
Glycolysis, core module involving three-carbon compounds (M00002)
Pentose phosphate pathway (Pentose phosphate cycle) (M00004)
PRPP biosynthesis, ribose-5P => PRPP (M00005)
Pentose phosphate pathway, oxidative phase, glucose-6P => ribulose-5P (M00006)
Glycolysis (Embden-Meyerhof pathway), glucose => pyruvate (M00001)
Pentose phosphate pathway, non-oxidative phase, fructose-6P => ribose-5P (M00007)
Citrate cycle (TCA cycle, Krebs cycle) (M00009)
Glycine cleavage system (M00621)
Phosphate acetyltransferase-acetate kinase pathway, acetyl-CoA => acetate (M00579)
CAM (Crassulacean acid metabolism), dark (M00168)
Pyruvate oxidation, pyruvate => acetyl-CoA (M00307)
Methylcitrate cycle (M00982)
